AGORA2 Escherichia coli O111 H8 str CVM9570: Lipopolysaccharide biosynthesis
Organism: Escherichia coli O111 H8 str CVM9570
30 reactions and 21 genes.

reaction | equation | compartment | EC | gene rule | PMID
3-deoxy-D-manno-octulosonic-acid 8-phosphate synthease, reversible | D-Arabinose 5-phosphate + H2O + Phosphoenolpyruvate <-> 3-Deoxy-D-manno-octulosonate 8-phosphate + phosphate | cytosol | 2.5.1.55 | BD98_RS18600 | -
3-deoxy-manno-octulosonate-8-phosphatase | H2O + 3-Deoxy-D-manno-octulosonate 8-phosphate -> 3-Deoxy-D-manno-2-octulosonate + phosphate | cytosol | 3.1.3.45 | BD98_RS21570 | -
3-deoxy-manno-octulosonate cytidylyltransferase | CTP + 3-Deoxy-D-manno-2-octulosonate -> CMP-3-deoxy-D-manno-octulosonate + Diphosphate | cytosol | 2.7.7.38 | BD98_RS15665 | -
3-deoxy-D-manno-octulosonic acid transferase | CMP-3-deoxy-D-manno-octulosonate + KDO-lipid IV(A) <-> CMP + H+ + KDO(2)-lipid IV(A) | cytosol | 2.4.99.13 | - | -
Endotoxin Synthesis (lauroyl transferase) | Dodecanoyl-ACP (n-C12:0ACP) + KDO(2)-lipid IV(A) -> acyl carrier protein + KDO(2)-lipid IV(A) with laurate | cytosol | 2.3.1.- | BD98_RS07970 or BD98_RS29010 or BD98_RS13800 | -
Endotoxin Synthesis (myristoyl transferase) | KDO(2)-lipid IV(A) with laurate + Myristoyl-ACP (n-C14:0ACP) -> acyl carrier protein + KDO(2)-lipid (A) | cytosol | 2.3.1.- | - | -
heptosyltransferase I (LPS core synthesis) | ADP-L-glycero-D-manno-heptose + KDO(2)-lipid (A) -> ADP + H+ + heptosyl-kdo2-lipidA | cytosol | 2.4.1.- | BD98_RS18000 | -
heptosyltransferase II (LPS core synthesis) | ADP-L-glycero-D-manno-heptose + heptosyl-kdo2-lipidA -> ADP + H+ + heptosyl-heptosyl-kdo2-lipidA | cytosol | 2.4.1.- | BD98_RS17995 | -
LPS heptose kinase I (LPS core synthesis) | ATP + heptosyl-heptosyl-kdo2-lipidA -> ADP + H+ + phospho-heptosyl-heptosyl-kdo2-lipidA | cytosol | 2.7.1.166 | BD98_RS18030 | -
heptosyltransferase III (LPS core synthesis) | ADP-L-glycero-D-manno-heptose + phospho-heptosyl-heptosyl-kdo2-lipidA -> ADP + H+ + heptosyl-phospho-heptosyl-heptosyl-kdo2-lipidA | cytosol | 2.4.1.- | - | -
LPS heptose kinase II (LPS core synthesis) | ATP + heptosyl-phospho-heptosyl-heptosyl-kdo2-lipidA -> ADP + H+ + phospho-heptosyl-phospho-heptosyl-heptosyl-kdo2-lipidA | cytosol | 2.7.1.167 | BD98_RS18020 | -
3-deoxy-D-manno-octulosonic acid transferase III (LPS core biosynthesis) | CMP-3-deoxy-D-manno-octulosonate + phospho-heptosyl-phospho-heptosyl-heptosyl-kdo2-lipidA -> CMP + H+ + kdo-phospho-heptosyl-phospho-heptosyl-heptosyl-kdo2-lipidA | cytosol | 2.4.99.12 | - | -
rhamnosyltransferase I (LPS core biosynthesis) | dTDP-L-rhamnose + kdo-phospho-heptosyl-phospho-heptosyl-heptosyl-kdo2-lipidA -> dTDP + H+ + inner core oligosaccharide lipid A (E coli) | cytosol | 2.4.1.- | - | -
glucosyltransferase I (LPS core synthesis) | inner core oligosaccharide lipid A (E coli) + UDPglucose -> glucosyl-inner core oligosaccharide lipid A + H+ + UDP | cytosol | 2.4.1.- | BD98_RS18035 | -
galactosyltransferase I (LPS core synthesis) | glucosyl-inner core oligosaccharide lipid A + UDPglucose -> galactosyl-glucosyl-inner core oligosaccharide lipid A + H+ + UDP | cytosol | 2.4.1.- | - | -
glucosyltransferase II (LPS core synthesis) | galactosyl-glucosyl-inner core oligosaccharide lipid A + UDPglucose -> glucosyl-galactosyl-glucosyl-inner core oligosaccharide lipid A + H+ + UDP | cytosol | 2.4.1.- | BD98_RS18025 | -
glucosyltransferase III (LPS core synthesis) | glucosyl-galactosyl-glucosyl-inner core oligosaccharide lipid A + UDPglucose -> glucosyl-glucosyl-galactosyl-glucosyl-inner core oligosaccharide lipid A + H+ + UDP | cytosol | 2.4.1.- | - | -
heptosyltransferase IV (LPS core synthesis) | ADP-L-glycero-D-manno-heptose + glucosyl-glucosyl-galactosyl-glucosyl-inner core oligosaccharide lipid A -> ADP + core oligosaccharide lipid A + H+ | cytosol | 2.4.1.56 | BD98_RS18010 | -
3-deoxy-D-manno-octulosonic acid transferase | CMP-3-deoxy-D-manno-octulosonate + 2,3,23-Tetrakis(beta-hydroxymyristoyl)-D-glucosaminyl-1,6-beta-D-glucosamine 1,4-bisphosphate -> CMP + H+ + KDO-lipid IV(A) | cytosol | 2.4.99.12 | - | -
sedoheptulose 7-phosphate isomerase (reversible) | Sedoheptulose 7-phosphate <-> D-Glycero-D-manno-heptose 7-phosphate | cytosol | 5.3.1.- | - | -
D-glycero-D-manno-heptose 7-phosphate kinase | ATP + D-Glycero-D-manno-heptose 7-phosphate -> ADP + D-Glycero-D-manno-heptose 1,7-bisphosphate + H+ | cytosol | 2.7.1.167, 2.7.7.70 | - | -
D-glycero-D-manno-heptose 1,7-bisphosphate phosphatase | D-Glycero-D-manno-heptose 1,7-bisphosphate + H2O -> D-Glycero-D-manno-heptose 1-phosphate + phosphate | cytosol | 3.1.3.82, 3.1.3.83 | BD98_RS25820 | -
D-glycero-D-manno-hepose 1-phosphate adenyltransferase | ATP + D-Glycero-D-manno-heptose 1-phosphate + H+ -> ADP-D-glycero-D-manno-heptose + Diphosphate | cytosol | 2.7.1.167, 2.7.7.70 | - | -
ADP-D-glycero-D-manno-heptose epimerase | ADP-D-glycero-D-manno-heptose -> ADP-L-glycero-D-manno-heptose | cytosol | 5.1.3.20 | BD98_RS17990 | -
dTDP-4-dehydrorhamnose reductase, reversible | dTDP-4-dehydro-6-deoxy-L-mannose(2-) + H+ + NADPH <-> dTDP-L-rhamnose + NADP+ | cytosol | 1.1.1.133 | - | -
UDP-3-O-acetylglucosamine deacetylase | H2O + UDP-3-O-(3-hydroxytetradecanoyl)-N-acetylglucosamine -> Acetate + UDP-3-O-(3-hydroxytetradecanoyl)-D-glucosamine | cytosol | 3.5.1.108 | BD98_RS14825 | -
UDP-3-O-(3-hydroxymyristoyl)glucosamine acyltransferase | (R)-3-Hydroxytetradecanoyl-[acyl-carrier protein] + UDP-3-O-(3-hydroxytetradecanoyl)-D-glucosamine -> acyl carrier protein + H+ + UDP-2,3-bis(3-hydroxytetradecanoyl)glucosamine | cytosol | 2.3.1.191 | BD98_RS07940 or BD98_RS25935 | -
Lipid A disaccaride synthase | 2,3-Bis(3-hydroxytetradecanoyl)-beta-D-glucosaminyl 1-phosphate + UDP-2,3-bis(3-hydroxytetradecanoyl)glucosamine -> H+ + Lipid A Disaccharide + UDP | cytosol | 2.4.1.182 | BD98_RS25920 | -
Tetraacyldisaccharide 4kinase | ATP + Lipid A Disaccharide -> ADP + H+ + 2,3,23-Tetrakis(beta-hydroxymyristoyl)-D-glucosaminyl-1,6-beta-D-glucosamine 1,4-bisphosphate | cytosol | 2.7.1.130 | BD98_RS15650 | -
UDP-sugar hydrolase | H2O + UDP-2,3-bis(3-hydroxytetradecanoyl)glucosamine -> 2 H+ + 2,3-Bis(3-hydroxytetradecanoyl)-beta-D-glucosaminyl 1-phosphate + UMP | cytosol | 3.6.1.45 | BD98_RS18970 | -